# Triacylglycerol Degradation TG(18:1(11Z)/18:3(9Z,12Z,15Z)/20:1(13Z)) (SMP0012981, PW013844)

Organism: Arabidopsis thaliana
Category: Metabolite Pathway / Metabolic

## Reactions
1. Water + TG(18:1(11Z)/18:3(9Z,12Z,15Z)/20:1(13Z)) => Hydrogen Ion + DG(18:1(11Z)/18:3(9Z,12Z,15Z)/0:0) + Paullinic acid; catalyst: triacylglycerol lipase (SDP1); EC 3.1.1.3
2. Water + DG(18:1(11Z)/18:3(9Z,12Z,15Z)/0:0) => MG(0:0/18:3(9Z,12Z,15Z)/0:0) + Hydrogen Ion + cis-Vaccenic acid; catalyst: diglyceride lipase (?); EC 3.1.1.34/3.1.1.79
3. MG(0:0/18:3(9Z,12Z,15Z)/0:0) => MG(18:3(9Z,12Z,15Z)/0:0/0:0); spontaneous
4. Water + MG(18:3(9Z,12Z,15Z)/0:0/0:0) => Glycerol + Alpha-Linolenic acid + Hydrogen Ion; catalyst: acylhydrolase (DSEL); EC 3.1.1.23
5. Glycerol + Adenosine triphosphate <=> Adenosine diphosphate + Hydrogen Ion + Glycerol 3-phosphate; catalyst: glycerol kinase (NHO1); EC 2.7.1.30
6. Transport: Glycerol 3-phosphate [Cytosol] => Glycerol 3-phosphate [Mitochondrial Inner Membrane]; transporter: glycerol 3-phosphate transporter (?)
7. Glycerol 3-phosphate + an electron-transfer quinone => Glycerone phosphate + electron-transfer quinol; catalyst: glycerol-3-phosphate dehydrogenase (SDP6); EC 1.1.5.3

## Linked pathways
diacylglycerol and triacylglycerol biosynthesis via TG(18:1(11Z)/18:3(9Z,12Z,15Z)/20:1(13Z))

## Proteins
glycerol kinase (NHO1, Q9M8L4); acylhydrolase (DSEL, O49523); glycerol 3-phosphate transporter (?, Z0Z000); glycerol-3-phosphate dehydrogenase (SDP6, Q9SS48); diglyceride lipase (?, Z0Z000); triacylglycerol lipase (SDP1, Q9LZA6)

## Metabolites
Adenosine diphosphate; Adenosine triphosphate; Alpha-Linolenic acid; DG(18:1(11Z)/18:3(9Z,12Z,15Z)/0:0); Glycerol; Glycerol 3-phosphate; Glycerone phosphate; Hydrogen Ion; MG(0:0/18:3(9Z,12Z,15Z)/0:0); MG(18:3(9Z,12Z,15Z)/0:0/0:0); Paullinic acid; TG(18:1(11Z)/18:3(9Z,12Z,15Z)/20:1(13Z)); Water; an electron-transfer quinone; cis-Vaccenic acid; electron-transfer quinol

## Description
In higher plants, the primary seed storage reserve is triacylglycerol rather than carbohydrates. Thus, triacylglycerol degradation is an important pathway from which plants obtain energy for growth. First, triacylglycerol lipase, an enzyme localized to the oil body (storage vacuole) membrane, catalyzes the conversion of a triglyceride into a 1,2-diglyceride. Second, the predicted enzyme diglyceride lipase (coloured orange in the image) is theorized to catalyze the conversion of a 1,2-diglyceride iinto a 2-acylglycerol. Third, a 2-acylglycerol is spontaneously converted into a 1-monoglyceride. Fourth, acylhydrolase catalyzes the conversion of a 1-monoglyceride into glycerol. Fifth, glycerol kinase catalyzes the conversion of glycerol into glycerol 3-phosphate. Sixth, glycerol-3-phosphate dehydrogenase (coloured dark green in the image), localized to the mitochondrial inner membrane, catalyzes the conversion of glycerol 3-phosphate into glycerone phosphate.

## References
PMID 22303259, PMID 21477884, PMID 14756771, PMID 12586344, PMID 11130712, PMID 27862469, PMID 11130713